One subsystem of PlantCoreMetabolism v1.3.0 (Toepfer-Lab/Metabolic_Plasticity_C4), a genome-scale metabolic model of an organism or community that the file does not name: 5 reactions.

- NAD + Acetaldehyde + H2O -> 2 H+ + Acetate + NADH in the mitochondrion. RXN66-3:NIL (EC 1.2.1.3), no gene assigned.
- CO-A + Acetate + ATP -> AMP + ACETYL-COA + 0.55 H+ + PPi in the plastid. ACETATE--COA-LIGASE-RXN:acetate--CoA ligase (EC 6.2.1.1), no gene assigned.
- Acetate + CO-A + ATP -> AMP + ACETYL-COA + PPi in the peroxisome. ACETATE--COA-LIGASE-RXN:acetate--CoA ligase (EC 6.2.1.1), no gene assigned.
- HYDROGEN-PEROXIDE + Ethanol -> 2 H2O + Acetaldehyde in the cytoplasm. RXN66-1:NIL (EC 1.11.1.6), no gene assigned.
- Acetaldehyde + NAD + H2O -> 2 H+ + NADH + Acetate in the cytoplasm. RXN66-3:NIL (EC 1.2.1.3), no gene assigned.

Subsystem: oxidativeethanoldegradationIII